One subsystem of iCTH775 (maranasgroup/iCTH669), a genome-scale metabolic model of an organism or community that the file does not name: 3 reactions and 4 genes.
The model file names no subsystems; reactions are grouped by the subsystem or pathway that their identifiers have in BiGG, VMH, KEGG or MetaCyc, so a group may be only a fragment of its pathway.

- ATP_c + Sulfate_c -> APS_c + PPi_c in the cytosol. Sulfate adenylyltransferase (EC 2.7.7.4), encoded by CLO1313_RS00635_CDS_1 [CLO1313_RS00635] or CLO1313_RS00630_CDS_1 [CLO1313_RS00630].
- ATP_c + dCMP_c + H plus c -> ADP_c + dCDP_c in the cytosol. Cytidylate kinase (dCMP),nuclear (EC 2.7.4.14, 2.7.4.25), encoded by GenBank_cytidylate_kinase.
- ATP_c + dIDP_c -> ADP_c + dITP_c in the cytosol. Nucleoside-diphosphate kinase (ATP:dIDP) (EC 2.7.4.6), encoded by GenBank_Nucleoside__diphosphate_kinase.

Subsystem: Nucleotides